One subsystem of Path2Models BMID000000141296, a genome-scale metabolic model of Pyrococcus abyssi (strain GE5 / Orsay): 2 reactions and 1 gene.
The model assigns no subsystems; reactions are grouped by the KEGG pathway of their KEGG reaction, so a group may be only a fragment of its pathway. Arrows are two-way because the pipeline did not curate directions.

1. R07771, EC 2.7.7.63
   AMP + a [lipoyl-carrier protein] N6-lipoyl-L-lysine <=> lipoyl-AMP(1-) + apoprotein  (intracellular)
   Genes: PAB1916

2. ATP:lipoate adenylyltransferase, EC 2.7.7.63
   H(+) + lipoate + ATP <=> diphosphate(3-) + lipoyl-AMP(1-)  (intracellular)
   Genes: PAB1916

Subsystem: Lipoic acid metabolism